Path2Models BMID000000141156: Isoquinoline alkaloid biosynthesis
Organism: Escherichia coli (strain SE11)
3 reactions and 5 genes.
The model assigns no subsystems; reactions are grouped by the KEGG pathway of their KEGG reaction, so a group may be only a fragment of its pathway. Arrows are two-way because the pipeline did not curate directions.

reaction | equation | compartment | EC | gene rule | PMID
L-tyrosine:2-oxoglutarate aminotransferase | 2-oxoglutarate + L-tyrosine zwitterion <-> 3-(4-hydroxyphenyl)pyruvate + L-glutamate | intracellular | 2.6.1.1, 2.6.1.5, 2.6.1.57, 2.6.1.9 | ECSE_0987 or ECSE_2295 or ECSE_4347 | -
L-Tyrosine:oxygen oxidoreductase (deaminating) | H(+) + H2O + dioxygen + L-tyrosine zwitterion <-> H(+) + NH4(+) + 3-(4-hydroxyphenyl)pyruvate + hydrogen peroxide | intracellular | 1.4.3.2 | ECSE_0987 or ECSE_2295 or ECSE_4347 | -
4-(2-Aminoethyl)-1,2-benzenediol:oxygen oxidoreductase(deaminating)(flavin-containing) | H2O + dopamine + dioxygen <-> 3,4-dihydroxyphenylacetaldehyde + NH4(+) + hydrogen peroxide | intracellular | 1.4.3.21, 1.4.3.4, 1.4.3.6, 1.4.9.2 | ECSE_1471 or MetaCyc_GHUU_1499_MONOMER | -

Genes: ECSE_0987, ECSE_2295, ECSE_4347, ECSE_1471, MetaCyc_GHUU_1499_MONOMER